One subsystem of ModelinRefCondition_mgdg160_c (bgoli/cbmpy-dev), a genome-scale metabolic model of an organism or community that the file does not name: 19 reactions.
The model file names no subsystems; reactions are grouped by the subsystem or pathway that their identifiers have in BiGG, VMH, KEGG or MetaCyc, so a group may be only a fragment of its pathway.

- H+ + NADPH + Precorrin 6A -> NADP+ + Precorrin 6B in the cytosol. precorrin-6A reductase (EC 1.3.1.54), no gene assigned.
- 2 S-Adenosyl-L-methionine + Precorrin 6B -> 2 H+ + CO2 + 2 S-Adenosyl-L-homocysteine + Precorrin 8 in the cytosol. precorrin-6Y C5,15-methyltransferase (decarboxylating) (EC 2.1.1.132), no gene assigned.
- 2 ATP + H2O + 2 L-Glutamine + Reduced ferredoxin + Hydrogenobyrinate -> 2 ADP + H+ + Diphosphate + 2 L-Glutamate + Oxidized ferredoxin + Hydrogenobyrinate a,c diamide in the cytosol. Hydrogenobyrinate  <=> Hydrogenobyrinate a,c diamide, no gene assigned.
- H+ + Chlorophyllide a + Phytyl diphosphate -> Diphosphate + Chlorophyll a in the cytosol. chlorophyll a synthase (EC 2.5.1.62), no gene assigned.
- S-Adenosyl-L-methionine + dihydrosirohydrochlorin -> H+ + S-Adenosyl-L-homocysteine + Precorrin 3 A in the cytosol. precorrin-2 C20-methyltransferase (EC 2.1.1.130), no gene assigned.
- H+ + 0.5 O2 + Precorrin 3 A -> Precorrin 3B in the cytosol. Precorrin 3A + Oxygen <=> Precorrin 3B, no gene assigned.
- S-Adenosyl-L-methionine + Precorrin 3B -> 3 H+ + S-Adenosyl-L-homocysteine + Precorrin 4 in the cytosol. precorrin-3B C17-methyltransferase (EC 2.1.1.131), no gene assigned.
- S-Adenosyl-L-methionine + Precorrin 4 -> H+ + S-Adenosyl-L-homocysteine + Precorrin 5 in the cytosol. precorrin-4 C11-methyltransferase (EC 2.1.1.133), no gene assigned.
- ATP + H+ + Cob(I)yrinate a,c diamide -> Adenosyl cobyrinate diamide + Inorganic triphosphate in the cytosol. cob(I)yrinic acid a,c-diamide adenosyltransferase (EC 2.5.1.17), no gene assigned.
- 4 H+ + Uroporphyrinogen I -> 4 CO2 + Coproporphyrinogen I in the cytosol. uroporphyrinogen decarboxylase (uroporphyrinogen I) (EC 4.1.1.37), no gene assigned.
- ATP + H2O + Protoporphyrin + magnesium <-> ADP + 3 H+ + Phosphate + Magnesium protoporphyrin in the cytosol. Mg-protoporphyrin IX magnesium-lyase (EC 6.6.1.1), no gene assigned.
- S-Adenosyl-L-methionine + Magnesium protoporphyrin -> S-Adenosyl-L-homocysteine + Magnesium protoporphyrin monomethyl ester in the cytosol. S-adenosyl-L-methionine_magnesium-protoporphyrin-IX O-methyltransferase (EC 2.1.1.11), no gene assigned.
- H2O + NADP+ + Magnesium protoporphyrin monomethyl ester -> H+ + NADPH + 13(1)-Hydroxy-magnesium-protoporphyrin IX 13-monomethyl ester in the cytosol. magnesium-protoporphyrin-IX 13-monomethyl ester,NADPH_h2o oxidoreductase (hydroxylating), no gene assigned.
- H+ + O2 + NADPH + 13(1)-Hydroxy-magnesium-protoporphyrin IX 13-monomethyl ester -> 2 H2O + NADP+ + 13(1)-Oxo-magnesium-protoporphyrin IX 13-monomethyl ester in the cytosol. magnesium-protoporphyrin-IX 13-monomethyl ester,NADPH_oxygen oxidoreductase (hydroxylating) (EC 1.14.13.81), no gene assigned.
- H+ + O2 + NADPH + 13(1)-Oxo-magnesium-protoporphyrin IX 13-monomethyl ester -> 2 H2O + NADP+ + Divinylprotochlorophyllide in the cytosol. magnesium-protoporphyrin-IX 13-monomethyl ester NADPH_oxygen oxidoreductase (hydroxylating) (EC 1.14.13.81), no gene assigned.
- H+ + NADPH + Divinylprotochlorophyllide -> NADP+ + Protochlorophyllide in the cytosol. divinyl protochlorophyllide a 8-vinyl-reductase (EC 1.3.1.75), no gene assigned.
- NADP+ + 13(1)-Oxo-magnesium-protoporphyrin IX 13-monomethyl ester -> H+ + NADPH + Divinylprotochlorophyllide in the cytosol. magnesium-protoporphyrin-IX 13-monomethyl ester,NADPH, no gene assigned.
- NADP+ + 13(1)-Hydroxy-magnesium-protoporphyrin IX 13-monomethyl ester -> H+ + NADPH + 13(1)-Oxo-magnesium-protoporphyrin IX 13-monomethyl ester in the cytosol. magnesium-protoporphyrin-IX 13-monomethyl ester,NADPH, no gene assigned.
- H+ + O2 + NADPH + Magnesium protoporphyrin monomethyl ester -> H2O + NADP+ + 13(1)-Hydroxy-magnesium-protoporphyrin IX 13-monomethyl ester in the cytosol. magnesium-protoporphyrin-IX 13-monomethyl ester,NADPH_oxygen oxidoreductase (hydroxylating) (EC 1.14.13.81), no gene assigned.

Subsystem: Porphyrin and chlorophyll metabolism